A KEGG organism pathway
Organism: Endosymbiont of Rhynchophorus ferrugineus (Prokaryotes > Bacteria > other Gammaproteobacteria > Nardonella)
Derived from the reference map by orthology, which does not show that the pathway is active here.
Only part of this genome's gene assignments is listed here.

Genes
- pnp (NARRFE1_00310): polyribonucleotide nucleotidyltransferase [K00962; EC 2.7.7.8]
- rho (NARRFE1_02220): transcription termination factor Rho [K03628]
- dnaK (NARRFE1_01340): molecular chaperone DnaK [K04043]
- groL (NARRFE1_00200): chaperonin GroEL [K04077; EC 5.6.1.7]
- deaD (NARRFE1_00300): ATP-dependent RNA helicase DeaD [K05592; EC 5.6.2.7]
- rne (NARRFE1_00880): ribonuclease E [K08300; EC 3.1.26.12]

This pathway is RNA degradation - Endosymbiont of Rhynchophorus ferrugineus.
KEGG pathway eor03018
Class: Genetic Information Processing > Folding, sorting and degradation
